SRR9220193.asm1 (Gibbons-Lab/2021_microbiome_course_data): Riboflavin metabolism
Organism: an organism or community that the file does not name
3 reactions and 4 genes.
The model file names no subsystems; reactions are grouped by the subsystem or pathway that their identifiers have in BiGG, VMH, KEGG or MetaCyc, so a group may be only a fragment of its pathway.

1. Acid phosphatase (FMN), EC 3.1.3.102, 3.1.3.2
   FMN C17H19N4O9P + H2O -> Phosphate + Riboflavin C17H20N4O6  (cytosol)
   Genes: k141_111_11 or k141_66_9 or k141_92_15

2. GTP cyclohydrolase II
   GTP + 3 H2O -> 2 5 Diamino 6 hydroxy 4 5 phosphoribosylamino pyrimidine + Formate + 2 H+ + Diphosphate  (cytosol)

3. Diaminohydroxyphosphoribosylaminopyrimidine deaminase
   2 5 Diamino 6 hydroxy 4 5 phosphoribosylamino pyrimidine + H2O + H+ -> 5-Amino-6-(5'-phosphoribosylamino)uracil + Ammonium  (cytosol)
   Genes: k141_112_44

Genes: k141_111_11, k141_66_9, k141_92_15, k141_112_44